One subsystem of Gut microbiome atlas model msp_0308, a genome-scale metabolic model of [Clostridium] saccharolyticum 2 (metagenomic species pangenome msp_0308): 5 reactions.
The model file names no subsystems; reactions are grouped by the subsystem or pathway that their identifiers have in BiGG, VMH, KEGG or MetaCyc, so a group may be only a fragment of its pathway.

reaction | equation | compartment | EC | gene rule | PMID
Phosphoenolpyruvate 2,3-phosphonomutase | Phosphoenolpyruvate -> H+ + 3-Phosphonopyruvate | cytosol | 5.4.2.9 | - | -
3-phosphonopyruvate carboxy-lyase | H+ + 3-Phosphonopyruvate -> CO2 + Phosphonoacetaldehyde | cytosol | 4.1.1.82 | - | -
2-Phosphonoacetaldehyde phosphonohydrolase | H2O + Phosphonoacetaldehyde -> Phosphate + Acetaldehyde | cytosol | 3.11.1.1 | - | -
(2-Aminoethyl)phosphonate:pyruvate aminotransferase | Pyruvate + Ciliatine <-> L-Alanine + Phosphonoacetaldehyde | cytosol | 2.6.1.37 | - | -
acetyl-CoA:demethylphosphinothricin N-acetyltransferase | Acetyl-CoA + Demethylphosphinothricin <-> CoA + N-Adpt | cytosol | 2.3.1.-, 2.3.1.183 | - | -

Subsystem: Phosphonate and phosphinate metabolism